Organism: Homo sapiens
Category: Metabolic

## Steps
1. NADH + Dihydroxyacetone phosphate + Hydrogen Ion => NAD + Glycerol 3-phosphate; catalysed by Glycerol-3-phosphate dehydrogenase [NAD(+)], cytoplasmic (GPD1)
2. Oleoyl-CoA + Glycerol 3-phosphate => Coenzyme A + LPA(18:1(9Z)/0:0); catalysed by Glycerol-3-phosphate acyltransferase 1, mitochondrial (GPAM)
3. LPA(18:1(9Z)/0:0) + Eicosadienoyl-CoA => Coenzyme A + PA(18:1(9Z)/20:2(11Z,14Z)); catalysed by 1-acyl-sn-glycerol-3-phosphate acyltransferase alpha (AGPAT1)
4. Water + PA(18:1(9Z)/20:2(11Z,14Z)) => DG(18:1(9Z)/20:2(11Z,14Z)/0:0) + Phosphate; catalysed by Phosphatidate phosphatase LPIN1 (LPIN1)
5. DG(18:1(9Z)/20:2(11Z,14Z)/0:0) + Eicosatetraenoyl-CoA => Coenzyme A + TG(18:1(9Z)/20:2(11Z,14Z)/20:4(8Z,11Z,14Z,17Z)); catalysed by Diacylglycerol O-acyltransferase 1 (DGAT1)

## Linked pathways
Glycolysis via Dihydroxyacetone phosphate

## Proteins
Glycerol-3-phosphate acyltransferase 1, mitochondrial (GPAM, Q9HCL2); Glycerol-3-phosphate dehydrogenase [NAD(+)], cytoplasmic (GPD1, P21695); 1-acyl-sn-glycerol-3-phosphate acyltransferase alpha (AGPAT1, Q99943); Diacylglycerol O-acyltransferase 1 (DGAT1, O75907); Phosphatidate phosphatase LPIN1 (LPIN1, Q14693)

## Metabolites
Coenzyme A; DG(18:1(9Z)/20:2(11Z,14Z)/0:0); Dihydroxyacetone phosphate; Eicosadienoyl-CoA; Eicosatetraenoyl-CoA; Glycerol 3-phosphate; Hydrogen Ion; LPA(18:1(9Z)/0:0); NAD; NADH; Oleoyl-CoA; PA(18:1(9Z)/20:2(11Z,14Z)); Phosphate; TG(18:1(9Z)/20:2(11Z,14Z)/20:4(8Z,11Z,14Z,17Z)); Water

## Summary
A triglyceride (TG, triacylglycerol, TAG, or triacylglyceride) is an ester derived from glycerol and three fatty acids. Triglycerides are the main constituents of body fat in humans and other animals, as well as vegetable fat. They are also present in the blood to enable the bidirectional transference of adipose fat and blood glucose from the liver, and are a major component of human skin oils. (Wikipedia) De novo biosynthesis of triglycerides is also known as the phosphatidic acid pathway, and it is mainly associated with the liver and adipose tissue. All membrane-localized enzymes are coloured dark green in the image. First, dihydroxyacetone phosphate (or glycerone phosphate) from glycolysis is used by the cytosolic enzyme glycerol-3-phosphate dehydrogenase [NAD(+)] to synthesize sn-glycerol 3-phosphate. Second, the mitochondrial outer membrane enzyme glycerol-3-phosphate acyltransferase esterifies an acyl-group to the sn-1 position of sn-glycerol 3-phosphate to form 1-acyl-sn-glycerol 3-phosphate (lysophosphatidic acid or LPA). The next three steps are localized to the endoplasmic reticulum membrane. The enzyme 1-acyl-sn-glycerol-3-phosphate acyltransferase converts LPA into phosphatidic acid (1,2-diacyl-sn-glycerol 3-phosphate) by esterifying an acyl-group to the sn-2 position of the glycerol backbone. Next, magnesium-dependent phosphatidate phosphatase catalyzes the conversion of phosphatidic acid into diacylglycerol. Last, the enzyme diacylglycerol O-acyltransferase synthesizes triacylglycerol from diacylglycerol and a fatty acyl-CoA.

## References
PMID 18238778, PMID 21873652, PMID 16214399, PMID 8944226, PMID 24549054, PMID 7772607, PMID 14702039, PMID 17974005

Pathway: De Novo Triacylglycerol Biosynthesis TG(18:1(9Z)/20:2(11Z,14Z)/20:4(8Z,11Z,14Z,17Z)) (SMP0033168, PW034070)